# Flagellar assembly - Burkholderia thailandensis MSMB121
KEGG pathway btd02040
Organism: Burkholderia thailandensis MSMB121 (Prokaryotes > Bacteria > Betaproteobacteria > Burkholderia)
The steps and any description are KEGG's general ones. This genome's genes are matched to them by orthology.
Class: Cellular Processes > Cell motility

[Genes]
- fliE (BTI_3517): flagellar hook-basal body complex protein FliE [K02408]
- fliF (BTI_3518): flagellar M-ring protein FliF [K02409]
- fliG (BTI_3519): flagellar motor switch protein FliG [K02410]
- BTI_3520: flagellar assembly FliH family protein [K02411]
- fliI (BTI_3521): flagellar protein export ATPase FliI [K02412; EC 7.4.2.8]
- fliJ (BTI_3522): flagellar export protein FliJ [K02413]
- BTI_3523: flagellar hook-length control FliK family protein [K02414]
- BTI_101: flagellar basal body-associated FliL family protein [K02415]
- fliM (BTI_100): flagellar motor switch protein FliM [K02416]
- fliN (BTI_99): flagellar motor switch protein FliN [K02417]
- fliO (BTI_98): flagellar biosynthetic protein FliO [K02418]
- fliP (BTI_97): flagellar biosynthetic protein FliP [K02419]
- fliQ (BTI_96): flagellar biosynthetic protein FliQ [K02420]
- fliR (BTI_95): flagellar biosynthetic protein FliR [K02421]
- flhA (BTI_261): flagellar biosynthesis protein FlhA [K02400]
- flhB (BTI_260): flagellar biosynthetic protein FlhB [K02401]
- flgA (BTI_3458): flagella basal body P-ring formation protein FlgA [K02386]
- flgB (BTI_3457): flagellar basal-body rod protein FlgB [K02387]
- flgC (BTI_3456): flagellar basal-body rod protein FlgC [K02388]
- BTI_3455: flagellar hook capping - N-terminal region family protein [K02389]
- BTI_3454: flagellar hook-basal body family protein [K02390]
- flgF (BTI_3453): flagellar basal-body rod protein FlgF [K02391]
- flgF (BTI_3452): flagellar basal-body rod protein FlgF [K02392]
- BTI_3451: flagellar L-ring family protein [K02393]
- BTI_3450: flagellar P-ring family protein [K02394]
- flgJ (BTI_3449): flagellar rod assembly protein/muramidase FlgJ [K02395]
- flgK (BTI_3447): flagellar hook-associated protein FlgK [K02396]
- flgL (BTI_3446): flagellar hook-associated protein 3 [K02397]
- BTI_237: hypothetical protein [K02406]
- BTI_236: flagellar hook-associated family protein [K02407]
- BTI_5678: flagellar hook-associated family protein [K02407]
- fliS (BTI_3516): flagellar protein FliS [K02422]
- BTI_235: flagellar FliT family protein [K02423]
- BTI_3515: flagellar FliT family protein [K02423]
- motA (BTI_247): flagellar motor stator protein MotA [K02556]
- motB (BTI_248): motility protein B [K02557]
- flgM (BTI_3459): flagellar biosynthesis anti-sigma factor FlgM [K02398]
- BTI_3460: flgN family protein [K02399]
- BTI_1006: bacterial extracellular solute-binding s, 3 family protein [K02424]
- BTI_2147: bacterial extracellular solute-binding s, 3 family protein [K02424]
- rpoD (BTI_15): RNA polymerase sigma factor rpoD [K03086]
- rpoD (BTI_5230): RNA polymerase sigma factor RpoD [K03086]
- BTI_245: flagellar transcriptional activator family protein [K02403]
- BTI_835: flagellar transcriptional activator family protein [K02403]
- flhC (BTI_246): flagellar transcriptional regulator FlhC [K02402]
- rpoN (BTI_3215): RNA polymerase sigma-54 factor [K03092]
- rpoN (BTI_4877): RNA polymerase sigma-54 factor [K03092]
- fliA (BTI_264): RNA polymerase sigma factor for flagellar operon [K02405]
